Organism: Saccharomyces cerevisiae
Category: Metabolic

## Description
The biosynthesis of cardiolipin (CL) begins in the endoplasmic reticulum. Glycerone phosphate interacts with an NADPH resulting in the release of NADP and glycerol 3-phosphate. Glycerol 3-phosphate reacts with glycerol-3-phosphate O-acyltransferase resulting in the release of 1-acyl-sn-glycerol 3-phosphate (lysophosphatidic acid or LysoPA). The resulting compound reacts with an acyl-CoA via lysophosphatidate acyltransferase, resulting in the release of a phosphatidic acid (PA or 1,2-diacyl-sn-glycerol 3-phosphate). Phosphatidic acid is transported to the mitochondrial outer membrane. Once in, it gets transported into the mitochondrial inner membrane. The phosphatidic acid reacts with cytidine triphosphate through a phosphatidate cytidyltransferase resulting in the release of a CDP-diacylglycerol (CDP-DG). The resulting compound reacts with a glycerol 3-phosphate through a CDP-diacylglycerol-glycerol-3-phosphate 3-phosphatidyltransferase resulting in the release of cytidine monophosphate and phosphatidylglycerophosphate (PGP). PGP reacts with phosphatidylglycerophosphatase GEP4 resulting in the release of phosphatidylglycerol (PG). PG reacts with a CDP-DG through a cardiolipin synthase resulting in the release of CL and cytidine monophosphate. Cardiolipin remodelling begins with the removal of an acyl chain to form 1-monolysocardiolipin (1-MLCL) via the lipase Cld1p. This is followed by the enzyme Taz1p transferring an acyl chain from a phospholipid (e.g. phosphatidylcholine) to reform cardiolipin.

## Proteins
Glycerol-3-phosphate O-acyltransferase 2 (GPT2, P36148); Glycerol-3-phosphate O-acyltransferase 1 (SCT1, P32784); acyl-CoA:lyso-phospholipid acyltransferase (ALE1, Q08548); Probable 1-acyl-sn-glycerol-3-phosphate acyltransferase (SLC1, P33333); Lipase 4 (TGL4, P36165); Lysophosphatidic acid:oleoyl-CoA acyltransferase 1 (LOA1, Q06508); Lipase 5 (TGL5, Q12043); CDP-diacylglycerol--glycerol-3-phosphate 3-phosphatidyltransferase (PGS1, P25578); Phosphatidate cytidylyltransferase, mitochondrial (TAM41, P53230); Phosphatidylglycerophosphatase GEP4, mitochondrial (GEP4, P38812); Protein UPS1, mitochondrial (UPS1, Q05776); Mitochondrial distribution and morphology protein 34 (MDM34, P53083); Phosphatidate cytidylyltransferase (CDS1, P38221); Mitochondrial distribution and morphology protein 35 (MDM35, O60200); Maintenance of mitochondrial morphology protein 1 (MMM1, P41800); Mitochondrial distribution and morphology protein 10 (MDM10, P18409); Mitochondrial distribution and morphology protein 12 (MDM12, Q92328); Cardiolipin synthase (CMP-forming) (CRD1, Q07560); lipase Cldp1 (CENPK1137D_3078, N1P9W4); transacylase Taz1p (CENPK1137D_1833, N1NWI7)

## Metabolites
(2E)-Hexadecenoyl-CoA; 1-MLCL(0:0/16:0/16:0/16:0); 1-palmitoylglycerol 3-phosphate; 2-MLCL(16:0/16:0/16:0/0:0); CDP-DG(10:0/14:1(11Z)); CDP-DG(23:1(11Z)/25:0); CL(10:0/14:1(11Z)/23:1(11Z)/25:0); Coenzyme A; Cytidine monophosphate; Cytidine triphosphate; Glycerol 3-phosphate; Glycerone phosphate; Hydrogen Ion; NADP; NADPH; PA(10:0/14:1(11Z)); PG(16:0/16:0); PGP(16:0/16:0); Palmityl-CoA; Phosphate; Pyrophosphate; Water

## Reactions
1. Hydrogen Ion + Glycerone phosphate + NADPH => NADP + Glycerol 3-phosphate
2. (2E)-Hexadecenoyl-CoA + Glycerol 3-phosphate => Coenzyme A + 1-palmitoylglycerol 3-phosphate; catalyst: Glycerol-3-phosphate O-acyltransferase (GPT2, SCT1)
3. Palmityl-CoA + 1-palmitoylglycerol 3-phosphate => Coenzyme A + PA(10:0/14:1(11Z)); catalyst: oleoyl-CoA: lysophosphatidate acyltransferase (LOA1, ALE1, TGL4, SLC1, TGL5)
4. Transport: PA(10:0/14:1(11Z)) [Endoplasmic Reticulum] => PA(10:0/14:1(11Z)) [Mitochondrial Outer Membrane]; transporter: ERMES COMPLEX (MMM1, MDM12, MDM10, MDM34)
5. Transport: PA(10:0/14:1(11Z)) [Mitochondrial Outer Membrane] => PA(10:0/14:1(11Z)) [Inner Membrane]; transporter: Ups1/Mdm35p heterodimer (UPS1, MDM35)
6. Cytidine triphosphate + Hydrogen Ion + PA(10:0/14:1(11Z)) => CDP-DG(10:0/14:1(11Z)) + Pyrophosphate; catalyst: Phosphatidate cytidylyltransferase (CDS1, TAM41); EC 2.7.7.41
7. CDP-DG(10:0/14:1(11Z)) + Glycerol 3-phosphate => Cytidine monophosphate + PGP(16:0/16:0) + Hydrogen Ion; catalyst: CDP-diacylglycerol--glycerol-3-phosphate 3-phosphatidyltransferase (PGS1); EC 2.7.8.5
8. Water + PGP(16:0/16:0) => PG(16:0/16:0) + Phosphate; catalyst: Phosphatidylglycerophosphatase GEP4, mitochondrial (GEP4); EC 3.1.3.27
9. PG(16:0/16:0) + CDP-DG(23:1(11Z)/25:0) => Cytidine monophosphate + CL(10:0/14:1(11Z)/23:1(11Z)/25:0) + Hydrogen Ion; catalyst: Cardiolipin synthase (CMP-forming) (CRD1); EC 2.7.8.41
10. CL(10:0/14:1(11Z)/23:1(11Z)/25:0) => CL(10:0/14:1(11Z)/23:1(11Z)/25:0) (the change is not specified)
11. CL(10:0/14:1(11Z)/23:1(11Z)/25:0) => 1-MLCL(0:0/16:0/16:0/16:0); catalyst: lipase Cldp1 (CENPK1137D_3078)
12. 1-MLCL(0:0/16:0/16:0/16:0) => 2-MLCL(16:0/16:0/16:0/0:0)
13. 2-MLCL(16:0/16:0/16:0/0:0) => 2-MLCL(16:0/16:0/16:0/0:0) (the change is not specified)
14. 2-MLCL(16:0/16:0/16:0/0:0) => CL(10:0/14:1(11Z)/23:1(11Z)/25:0); catalyst: transacylase Taz1p (CENPK1137D_1833)

Pathway: Cardiolipin Biosynthesis CL(10:0/14:1(11Z)/23:1(11Z)/25:0) (SMP0003699, PW004497)